Organism: Escherichia coli (strain ATCC 8739 / DSM 1576 / Crooks)
Category: Metabolite Pathway / Metabolic

## Summary
Phospholipids are membrane components in E. coli. The major phospholipids of E. coli are phosphatidylethanolamine, phosphatidylglycerol, and cardiolipin. All phospholipids contain sn-glycerol-3-phosphate esterified with fatty acids at the sn-1 and sn-2 positions. The reaction starts from a glycerone phosphate (dihydroxyacetone phosphate) produced in glycolysis. The glycerone phosphate is transformed into an sn-glycerol 3-phosphate (glycerol 3 phosphate) by NADPH-driven glycerol-3-phosphate dehydrogenase. sn-Glycerol 3-phosphate is transformed to a 1-acyl-sn-glycerol 3-phosphate (lysophosphatidic acid). This can be achieved by an sn-glycerol-3-phosphate acyltransferase that interacts either with a long-chain acyl-CoA or with an acyl-[acp]. The 1-acyl-sn-glycerol 3-phosphate is transformed into a 1,2-diacyl-sn-glycerol 3-phosphate (phosphatidic acid) through a 1-acylglycerol-3-phosphate O-acyltransferase. This compound is then converted into a CPD-diacylglycerol through a CTP phosphatidate cytididyltransferase. CPD-diacylglycerol can be transformed either into an L-1-phosphatidylserine or an L-1-phosphatidylglycerol-phosphate through a phosphatidylserine synthase or a phosphatidylglycerophosphate synthase, respectively. The L-1-phosphatidylserine transforms into L-1-phosphatidylethanolamine through a phosphatidylserine decarboxylase. On the other hand, L-1-phosphatidylglycerol-phosphate gets transformed into an L-1-phosphatidyl-glycerol through a phosphatidylglycerophosphatase. These 2 products combine to produce a cardiolipin and an ethanolamine. The L-1 phosphatidyl-glycerol can also interact with cardiolipin synthase resulting in a glycerol and a cardiolipin.

## References
PMID 8041620, PMID 9278503, PMID 16738553, PMID 10074094, PMID 6251087, PMID 6997313, PMID 1557036, PMID 2995358, PMID 2002065, PMID 9205837, PMID 3042771, PMID 7610040, PMID 3003065, PMID 8195097, PMID 9097040, PMID 2846511, PMID 8940025

Pathway: Cardiolipin Biosynthesis CL(19:1(9Z)/15:0/19:1(9Z)/15:0) (SMP0668695)